E_rectale_ATCC33656 (cumbof/muODE): L-serine biosynthesis I
Organism: an organism or community that the file does not name
4 reactions and 2 genes.

reaction | equation | compartment | EC | gene rule | PMID
rxn00420_c0: O-phospho-L-serine phosphohydrolase | H2O + phosphoserine => Phosphate + L-Serine | cytosol | 3.1.3.3 | NC_012781_1_2634 | -
rxn02046_c0: D-O-Phosphoserine phosphohydrolase | H2O + D-O-Phosphoserine => Phosphate + D-Serine | cytosol | 3.1.3.3 | NC_012781_1_2634 | -
rxn02914_c0: 3-Phosphoserine:2-oxoglutarate aminotransferase | 2-Oxoglutarate + phosphoserine <=> L-Glutamate + 3-Phosphonooxypyruvate | cytosol | 2.6.1.52 | NC_012781_1_1653 | -
rxn03445_c0: O-Phospho-4-hydroxy-L-threonine:2-oxoglutarate aminotransferase | 2-Oxoglutarate + 4-(Phosphonooxy)-threonine <=> L-Glutamate + 2-Oxo-3-hydroxy-4-phosphobutanoate | cytosol | 2.6.1.52 | NC_012781_1_1653 | -

Genes: NC_012781_1_2634, NC_012781_1_1653